Organism: Mus musculus
Category: Metabolite Pathway / Metabolic

Description
A triglyceride (TG, triacylglycerol, TAG, or triacylglyceride) is an ester derived from glycerol and three fatty acids. Triglycerides are the main constituents of body fat in humans and other animals, as well as vegetable fat. They are also present in the blood to enable the bidirectional transference of adipose fat and blood glucose from the liver, and are a major component of human skin oils. (Wikipedia) De novo biosynthesis of triglycerides is also known as the phosphatidic acid pathway, and it is mainly associated with the liver and adipose tissue. All membrane-localized enzymes are coloured dark green in the image. First, dihydroxyacetone phosphate (or glycerone phosphate) from glycolysis is used by the cytosolic enzyme glycerol-3-phosphate dehydrogenase [NAD(+)] to synthesize sn-glycerol 3-phosphate. Second, the mitochondrial outer membrane enzyme glycerol-3-phosphate acyltransferase esterifies an acyl-group to the sn-1 position of sn-glycerol 3-phosphate to form 1-acyl-sn-glycerol 3-phosphate (lysophosphatidic acid or LPA). The next three steps are localized to the endoplasmic reticulum membrane. The enzyme 1-acyl-sn-glycerol-3-phosphate acyltransferase converts LPA into phosphatidic acid (1,2-diacyl-sn-glycerol 3-phosphate) by esterifying an acyl-group to the sn-2 position of the glycerol backbone. Next, magnesium-dependent phosphatidate phosphatase catalyzes the conversion of phosphatidic acid into diacylglycerol. Last, the enzyme diacylglycerol O-acyltransferase synthesizes triacylglycerol from diacylglycerol and a fatty acyl-CoA.

Reactions among these elements
1. Dihydroxyacetone phosphate + NADH => Glycerol 3-phosphate + NAD; catalyst: Glycerol-3-phosphate dehydrogenase [NAD(+)], cytoplasmic (Gpd1)
2. Docosadienoyl-CoA + Glycerol 3-phosphate => Coenzyme A + LysoPA(22:2(13Z,16Z)/0:0); catalyst: Glycerol-3-phosphate acyltransferase (Gpam)
3. LysoPA(22:2(13Z,16Z)/0:0) + Adrenoyl-CoA => Coenzyme A + PA(22:2(13Z,16Z)/22:4(7Z,10Z,13Z,16Z)); catalyst: 1-Acyl-sn-glycerol-3-phosphate acyltransferase (Agpat2)
4. PA(22:2(13Z,16Z)/22:4(7Z,10Z,13Z,16Z)) + Water => DG(22:2(13Z,16Z)/22:4(7Z,10Z,13Z,16Z)/0:0) + Phosphate; catalyst: Phosphatidate phosphatase (Lpin1)
5. DG(22:2(13Z,16Z)/22:4(7Z,10Z,13Z,16Z)/0:0) + Stearidonoyl-CoA => TG(22:2(13Z,16Z)/22:4(7Z,10Z,13Z,16Z)/18:4(6Z,9Z,12Z,15Z)) + Coenzyme A; catalyst: Diacylglycerol O-acyltransferase

Proteins
Glycerol-3-phosphate dehydrogenase [NAD(+)], cytoplasmic (Gpd1, P13707); Glycerol-3-phosphate dehydrogenase [NAD(+)], cytoplasmic (Gpd1, Q5DTS5); Glycerol-3-phosphate acyltransferase; 1-acyl-sn-glycerol-3-phosphate acyltransferase

Genes in the diagram
Gpam, Agpat1, Lpin1, Dgat1

Metabolites
Adrenoyl-CoA; Coenzyme A; DG(22:2(13Z,16Z)/22:4(7Z,10Z,13Z,16Z)/0:0); Dihydroxyacetone phosphate; Docosadienoyl-CoA; Glycerol 3-phosphate; Hydrogen Ion; LysoPA(22:2(13Z,16Z)/0:0); NAD; NADH; PA(22:2(13Z,16Z)/22:4(7Z,10Z,13Z,16Z)); Phosphate; Stearidonoyl-CoA; TG(22:2(13Z,16Z)/22:4(7Z,10Z,13Z,16Z)/18:4(6Z,9Z,12Z,15Z)); Water

References
PMID 3027100, PMID 3755721, PMID 3015943, PMID 1721057, PMID 16682971, PMID 16141072, PMID 9299423, PMID 14656967, PMID 15367102, PMID 11792863, PMID 11138012, PMID 9789033

Pathway: De Novo Triacylglycerol Biosynthesis TG(22:2(13Z,16Z)/22:4(7Z,10Z,13Z,16Z)/18:4(6Z,9Z,12Z,15Z)) (SMP0138230)